AGORA2 Salmonella enterica subsp enterica serovar Newport str CVM N18486: Vitamin A metabolism
Organism: Salmonella enterica subsp enterica serovar Newport str CVM N18486
4 reactions and 8 genes.

1. Retinol Dehydrogenase (All-Trans), EC 1.1.1.1, 1.1.1.105
   NAD+ + All-trans-Retinol ⇌ H+ + NADH + All-trans-Retinal  (cytosol)
   Genes: SEEN486_RS08790 or WP_000864924.1 or WP_000152553.1 or SEEN486_RS18085 or SEEN486_RS17160

2. Retinol Isomerase (11-Cis), EC 5.2.1.7
   All-trans-Retinol ⇌ 11-cis-retinol  (cytosol)
   Genes: WP_001216339.1

3. Long-Chain-Alcohol O-Fatty-Acyltransferase, EC 2.3.1.75, 2.3.1.76, 2.3.1.135
   Palmitoyl-CoA (n-C16:0CoA) + 11-cis-retinol ⇌ 11-Cis-Retinyl-Palmitate + CoA  (cytosol)
   Genes: WP_000086692.1 or SEEN486_RS21090

4. Acyl-CoA:retinol O-acyltransferase
   Acyl coenzyme A + All-trans-Retinol ⇌ Retinyl Ester + CoA + H+  (cytosol)
   Genes: SEEN486_RS21090 or WP_000086692.1

Genes: WP_000086692.1, SEEN486_RS21090, SEEN486_RS08790, WP_000864924.1, WP_000152553.1, SEEN486_RS18085, SEEN486_RS17160, WP_001216339.1